Fatty Acid Degradation in an organism or community that the file does not name
Subsystem of SRR9274611.asm1 (Gibbons-Lab/2021_microbiome_course_data), a genome-scale metabolic model of an organism or community that the file does not name. It holds 6 reactions and 7 genes.
The model file names no subsystems; reactions are grouped by the subsystem or pathway that their identifiers have in BiGG, VMH, KEGG or MetaCyc, so a group may be only a fragment of its pathway.

1. Acyl-CoA dehydrogenase (butanoyl-CoA), EC 1.3.1.44, 1.3.1.9, 1.3.99.2
   Crotonoyl-CoA + H+ + NADH -> Butanoyl-CoA + NAD+  (cytosol)
   Genes: k141_260_58
   KEGG R01171; MetaNetX MNXR95305

2. Acyl-CoA dehydrogenase (hexanoyl-CoA), EC 1.3.1.44
   H+ + Trans-Hex-2-enoyl-CoA + NADH <-> Hexanoyl-CoA (n-C6:0CoA) + NAD+  (cytosol)
   Genes: k141_260_58
   MetaNetX MNXR95308

3. Acyl-CoA dehydrogenase (octanoyl-CoA), EC 1.3.99.3
   NAD+ + Octanoyl-CoA (n-C8:0CoA) <-> H+ + NADH + Trans-Oct-2-enoyl-CoA  (cytosol)
   Genes: k141_260_58
   MetaNetX MNXR95310

4. Fatty acid  CoA ligase  tetradecanoate
   ATP + CoA + Tetradecanoate (n-C14:0) -> AMP + Diphosphate + Tetradecanoyl-CoA (n-C14:0CoA)  (cytosol)
   Genes: k141_18_150 or k141_261_18 or k141_317_13 or k141_75_16 or k141_75_47
   MetaNetX MNXR99145

5. Acyl-CoA dehydrogenase (tetradecanoyl-CoA), EC 1.3.99.3
   NAD+ + Tetradecanoyl-CoA (n-C14:0CoA) <-> H+ + NADH + Trans-Tetradec-2-enoyl-CoA  (cytosol)
   Genes: k141_260_58
   MetaNetX MNXR95315

6. HBCH
   (S)-3-Hydroxybutanoyl-CoA + 4 H+ -> Crotonyl-CoA + H2O  (cytosol)
   Genes: k141_25_59

Genes: k141_260_58, k141_18_150, k141_261_18, k141_317_13, k141_75_16, k141_75_47, k141_25_59